Path2Models BMID000000140742: Reactions with no subsystem (part 1 of 2)
Organism: Chlamydophila psittaci (strain ATCC VR-125 / 6BC)
320 reactions and 130 genes.

1. 3-methyl-2-oxobutanoate:[dihydrolipoyllysine-residue (2-methylpropanoyl)transferase] lipoyllysine 2-oxidoreductase (decarboxylating, acceptor-2-methylpropanoylating) (MNXR48459_i), EC 1.2.4.4
   H(+) + 3-methyl-2-oxobutanoate + Enzyme N6-(lipoyl)lysine <=> CO(2) + [Dihydrolipoyllysine-residue (2-methylpropanoyl)transferase] S-(2-methylpropanoyl)dihydrolipoyllysine  (intracellular)
   Genes: CPSIT_0356

2. (S)-3-Methyl-2-oxopentanoate:[dihydrolipoyllysine-residue (2-methylpropanoyl)transferase] lipoyllysine 2-oxidoreductase (decarboxylating, acceptor-2-methylpropanoylating) (MNXR48658_i), EC 1.2.4.4
   H(+) + (S)-3-methyl-2-oxovalerate + Enzyme N6-(lipoyl)lysine <=> CO(2) + [Dihydrolipoyllysine-residue (2-methylpropanoyl)transferase] S-(2-methylbutanoyl)dihydrolipoyllysine  (intracellular)
   Genes: CPSIT_0356

3. 4-methyl-2-oxopentanoate:[dihydrolipoyllysine-residue (2-methylpropanoyl)transferase] lipoyllysine 2-oxidoreductase (decarboxylating, acceptor-2-methylpropanoylating) (MNXR48460_i), EC 1.2.4.4
   H(+) + 4-methyl-2-oxopentanoate + Enzyme N6-(lipoyl)lysine <=> CO(2) + [Dihydrolipoyllysine-residue (2-methylpropanoyl)transferase] S-(3-methylbutanoyl)dihydrolipoyllysine  (intracellular)
   Genes: CPSIT_0356

4. pyruvate:NAD+ 2-oxidoreductase (CoA-acetylating) (MNXR4132_i), EC 1.2.1.-, 1.2.1.51, 1.2.4.1, 1.8.1.4, 2.3.1.12
   CoA + pyruvate + NAD(+) <=> NADH(2-) + CO(2) + acetyl-CoA(4-)  (intracellular)
   Genes: CPSIT_0516 or CPSIT_0517 or CPSIT_0518 or CPSIT_0989 or MetaCyc_GC1A_225_MONOMER

5. Acetyl-CoA:carbon-dioxide ligase (ADP-forming) (MNXR48676_i), EC 6.4.1.2
   acetyl-CoA(4-) + Carboxybiotin-carboxyl-carrier protein <=> malonyl-CoA(5-) + Holo-[carboxylase]  (intracellular)
   Genes: CPSIT_0375 or CPSIT_0412 or CPSIT_0597 or CPSIT_0598

6. biotin-carboxyl-carrier-protein:carbon-dioxide ligase (ADP-forming) (MNXR48675_i), EC 6.3.4.14
   ATP + bicarbonate + Holo-[carboxylase] <=> Carboxybiotin-carboxyl-carrier protein + ADP + phosphate  (intracellular)
   Genes: CPSIT_0598 or CPSIT_0375 or CPSIT_0412 or CPSIT_0597

7. MNXR61852_i, EC 6.4.1.2
   H(+) + ADP + phosphate + malonyl-CoA <=> acetyl-CoA(4-) + ATP + bicarbonate  (intracellular)
   Genes: MetaCyc_GC1A_577_MONOMER or MetaCyc_GC1A_939_MONOMER or MetaCyc_GC1A_1003_MONOMER

8. MNXR6776_i, EC 4.1.1.31
   oxaloacetate + phosphate <=> bicarbonate + phosphoenolpyruvate  (intracellular)

9. MNXR20175_i, EC 6.3.4.14
   H(+) + a carboxylated-biotinylated [BCCP dimer] + ADP + phosphate <=> ATP + bicarbonate + a biotinylated [BCCP dimer]  (intracellular)

10. MNXR22800_i
   2 a biotinylated [BCCP monomer] <=> a biotinylated [BCCP dimer]  (intracellular)

11. MNXR63875_i, EC 6.4.1.2
   a biotinylated [BCCP dimer] + malonyl-CoA <=> a carboxylated-biotinylated [BCCP dimer] + acetyl-CoA(4-)  (intracellular)
   Genes: MetaCyc_GC1A_577_MONOMER or MetaCyc_GC1A_939_MONOMER or MetaCyc_GC1A_1003_MONOMER

12. MNXR55828_i, EC 2.3.1.12
   (R)-dihydrolipoamide + acetyl-CoA(4-) <=> CoA + S-acetyldihydrolipoamide  (intracellular)
   Genes: MetaCyc_GC1A_314_MONOMER or MetaCyc_GC1A_389_MONOMER

13. PYRUVATEDECARB-RXN
   H(+) + pyruvate + lipoamide <=> S-acetyldihydrolipoamide + CO(2)  (intracellular)
   Genes: MetaCyc_GC1A_781_MONOMER

14. 2-Oxoglutarate dehydrogenase complex (MNXR595_i), EC 1.2.1.52, 1.2.4.2, 1.8.1.4, 2.3.1.61
   CoA + 2-oxoglutarate + NAD(+) <=> NADH(2-) + CO(2) + succinyl-CoA(5-)  (intracellular)
   Genes: CPSIT_0244 or CPSIT_0455 or CPSIT_0456 or CPSIT_0989

15. 2-oxoglutarate:[dihydrolipoyllysine-residue succinyltransferase]-lipoyllysine 2-oxidoreductase (decarboxylating, acceptor-succinylating) (MNXR48458_i), EC 1.2.4.2
   2 H(+) + 2-oxoglutarate + Enzyme N6-(lipoyl)lysine <=> CO(2) + [Dihydrolipoyllysine-residue succinyltransferase] S-succinyldihydrolipoyllysine  (intracellular)
   Genes: CPSIT_0244 or CPSIT_0455 or CPSIT_0456 or CPSIT_0989

16. MNXR61625_i
   CoA + 2-oxoglutarate + NAD(+) <=> NADH(2-) + CO(2) + succinyl-CoA  (intracellular)
   Genes: MetaCyc_GC1A_831_MONOMER

17. MNXR64187_i, EC 6.2.1.5
   ADP + phosphate + succinyl-CoA <=> CoA + succinate(2-) + ATP  (intracellular)
   Genes: MetaCyc_GC1A_668_MONOMER or MetaCyc_GC1A_1012_MONOMER

18. succinate:acceptor oxidoreductase (MNXR56677_i), EC 1.3.99.1
   AH2 + fumarate(2-) <=> succinate(2-) + an oxidized electron acceptor  (intracellular)
   Genes: CPSIT_1026 or CPSIT_1027 or CPSIT_1028 or MetaCyc_GC1A_795_MONOMER

19. MNXR62460_i, EC 1.1.1.-
   AH2 + 3-sulfonatopyruvate(2-) <=> 3-sulfonatolactate(2-) + an oxidized electron acceptor  (intracellular)

20. MNXR57578_i, EC 4.1.99.19
   2 H(+) + 2-iminoacetate + 5'-deoxyadenosine + L-methionine zwitterion + 4-methylphenol + an oxidized electron acceptor <=> S-adenosyl-L-methionine + AH2 + L-tyrosine zwitterion  (intracellular)

21. MNXR62402_i, EC 1.17.4.-
   CDP + AH2 <=> H2O + dCDP + an oxidized electron acceptor  (intracellular)
   Genes: MetaCyc_GC1A_1007_MONOMER or MetaCyc_GC1A_1009_MONOMER

22. MNXR63851_i, EC 1.17.4.-
   H2O + 2'-deoxyribonucleoside diphosphate + an oxidized electron acceptor <=> AH2 + ribonucleoside diphosphate  (intracellular)
   Genes: MetaCyc_GC1A_1007_MONOMER or MetaCyc_GC1A_1009_MONOMER

23. ATP:nucleoside-diphosphate phosphotransferase (MNXR8314_i), EC 2.7.4.6
   H(+) + ATP + ribonucleoside diphosphate <=> ribonucleoside triphosphate + ADP  (intracellular)
   Genes: MetaCyc_GC1A_1022_MONOMER

24. NTP phosphohydrolase (MNXR6657_i), EC 3.6.1.15, 3.6.4.13
   H2O + ribonucleoside triphosphate <=> 2 H(+) + ribonucleoside diphosphate + phosphate  (intracellular)
   Genes: MetaCyc_GC1A_437_MONOMER

25. MNXR17217_i, EC 2.7.7.56, 2.7.7.8
   RNA + ribonucleoside diphosphate <=> RNA + phosphate  (intracellular)
   Genes: MetaCyc_GC1A_957_MONOMER

26. MNXR14612_i, EC 2.7.7.48, 2.7.7.6
   diphosphate(3-) + RNA <=> RNA + ribonucleoside triphosphate  (intracellular)
   Genes: MetaCyc_GC1A_220_MONOMER or MetaCyc_GC1A_532_MONOMER or MetaCyc_GC1A_938_MONOMER

27. 2'-Deoxyribonucleoside triphosphate:oxydized-thioredoxin 2'-oxidoreductase (MNXR7456_i), EC 1.17.4.2
   thioredoxin + ribonucleoside triphosphate <=> thioredoxin disulfide + H2O + 2'-deoxyribonucleoside triphosphate  (intracellular)
   Genes: MetaCyc_GC1A_1009_MONOMER

28. Deoxynucleoside triphosphate:DNA deoxynucleotidyltransferase (MNXR59141_i), EC 2.7.7.31, 2.7.7.49, 2.7.7.7
   2'-deoxyribonucleoside triphosphate + DNA <=> diphosphate(3-) + DNA  (intracellular)
   Genes: MetaCyc_GC1A_439_MONOMER or MetaCyc_GC1A_543_MONOMER or MetaCyc_GC1A_1103_MONOMER or MetaCyc_GC1A_312_MONOMER or MetaCyc_GC1A_360_MONOMER or MetaCyc_GC1A_655_MONOMER or MetaCyc_GC1A_1128_MONOMER

29. MNXR61938_i, EC 6.5.1.2
   DNA + NAD(+) + (deoxynucleotides)(m) <=> AMP + beta-nicotinamide D-ribonucleotide + (deoxynucleotides)(m)  (intracellular)
   Genes: MetaCyc_GC1A_353_MONOMER

30. MNXR63932_i, EC 2.7.7.41
   H(+) + a 1,2-diacylglycerol-3-phosphate + CTP(3-) <=> diphosphate(3-) + a CDP-2,3,4-saturated-diacylglycerol  (intracellular)
   Genes: MetaCyc_GC1A_799_MONOMER

31. MNXR63196_i, EC 6.3.4.19
   2 H(+) + diphosphate(3-) + AMP + a [tRNAIle2]-2-lysidine34 <=> a [tRNAIle2]-cytidine34 + ATP + L-lysinium(1+)  (intracellular)
   Genes: MetaCyc_GC1A_181_MONOMER

32. MNXR63393_i, EC 2.5.1.-
   H(+) + 4-prenylphlorisobutyrophenone + diphosphate(3-) <=> phlorisobutyrophenone + Dimethylallyl diphosphate  (intracellular)
   Genes: MetaCyc_GC1A_442_MONOMER

33. MNXR63392_i, EC 2.5.1.-
   Dimethylallyl diphosphate + 3-methyl-1-(2,4,6-trihydroxyphenyl)butan-1-one <=> H(+) + 4-prenylphlorisovalerophenone + diphosphate(3-)  (intracellular)
   Genes: MetaCyc_GC1A_442_MONOMER

34. MNXR63391_i, EC 2.5.1.-
   diphosphate(3-) + diprenylphlorisovalerophenone <=> 4-prenylphlorisovalerophenone + Dimethylallyl diphosphate  (intracellular)
   Genes: MetaCyc_GC1A_442_MONOMER

35. MNXR63394_i, EC 2.5.1.-
   diphosphate(3-) + diprenylphlorisobutyrophenone <=> 4-prenylphlorisobutyrophenone + Dimethylallyl diphosphate  (intracellular)
   Genes: MetaCyc_GC1A_442_MONOMER

36. MNXR63935_i, EC 2.5.1.75
   Dimethylallyl diphosphate + polynucleotide <=> diphosphate(3-) + a tRNA containing N6-dimethylallyladenosine  (intracellular)
   Genes: MetaCyc_GC1A_271_MONOMER

37. MNXR22621_i
   cis-prenyl-tRNA <=> a tRNA containing N6-dimethylallyladenosine  (intracellular)

38. diphosphate phosphohydrolase (MNXR4373_i), EC 3.6.1.1
   H(+) + 2 phosphate <=> diphosphate(3-) + H2O  (intracellular)
   Genes: MetaCyc_GC1A_382_MONOMER

39. MNXR19589_i, EC 2.7.7.64
   diphosphate(3-) + UDP-sugar <=> UTP (3-) + a sugar-1-phosphate  (intracellular)

40. MNXR14429_i, EC 3.1.3.2, 3.6.1.29, 3.6.1.5
   H(+) + 2 H(+) + UMP(2-) + 2 phosphate <=> UTP (3-) + 2 H2O  (intracellular)

41. MNXR24364_i
   H2O + an oxidized flavodoxin + dUTP(3-) <=> UTP (3-) + a reduced flavodoxin  (intracellular)

42. MNXR24365_i
   H2O + dATP + an oxidized flavodoxin <=> ATP + a reduced flavodoxin  (intracellular)

43. MNXR24366_i
   H2O + dGTP(3-) + an oxidized flavodoxin <=> a reduced flavodoxin + GTP  (intracellular)

44. MNXR24363_i
   H2O + dCTP(3-) + an oxidized flavodoxin <=> a reduced flavodoxin + CTP(3-)  (intracellular)

45. MNXR62120_i
   H2O + 2'-deoxyribonucleoside triphosphate + an oxidized flavodoxin <=> a reduced flavodoxin + ribonucleoside triphosphate  (intracellular)
   Genes: MetaCyc_GC1A_1009_MONOMER

46. MNXR9881_i, EC 3.6.1.5
   2 H2O + CTP(3-) <=> H(+) + 2 H(+) + CMP + 2 phosphate  (intracellular)

47. MNXR62071_i, EC 2.7.7.19
   ATP + messenger RNA <=> diphosphate(3-) + messenger RNA  (intracellular)
   Genes: MetaCyc_GC1A_484_MONOMER or MetaCyc_GC1A_1019_MONOMER

48. MNXR24126_i
   diphosphate(3-) + AMP + a tRNA 2-thiouridine34 + a [TusE sulfur carrier protein]-L-cysteine <=> a tRNA uridine34 + a [TusE sulfur carrier protein]-S-sulfanylcysteine + ATP  (intracellular)
   Genes: MetaCyc_GC1A_976_MONOMER

49. MNXR63877_i
   ATP + octanoate + lipoylprotein <=> diphosphate(3-) + AMP + a [lipoyl-carrier protein] N6-octanoyl-L-lysine  (intracellular)

50. MNXR63989_i, EC 2.3.1.181
   an octanoyl-[acp] + lipoylprotein <=> a [lipoyl-carrier protein] N6-octanoyl-L-lysine + holo-[acyl-carrier protein]  (intracellular)

51. MNXR63990_i, EC 2.8.1.8
   2 5'-deoxyadenosine + 2 L-methionine zwitterion + a [lipoyl-carrier protein] N6-lipoyl-L-lysine <=> 2 S-adenosyl-L-methionine + a [lipoyl-carrier protein] N6-octanoyl-L-lysine + 2 hydrogen sulfide  (intracellular)
   Genes: MetaCyc_GC1A_1118_MONOMER

52. MNXR49040_i, EC 2.8.1.6
   H(+) + biotin + 2 5'-deoxyadenosine + 2 L-methionine zwitterion + an unsulfurated sulfur acceptor <=> dethiobiotin(1-) + 2 S-adenosyl-L-methionine + S-sulfanyl-[acceptor]  (intracellular)
   Genes: MetaCyc_GC1A_984_MONOMER

53. S-adenosyl-L-methionine:tRNA 5-methylaminomethyl-2-thiouridine methyltransferase (MNXR59168_i), EC 2.1.1.61
   H(+) + S-adenosyl-L-homocysteine + tRNA containing 5-methylaminomethyl-2-thiouridylate <=> S-adenosyl-L-methionine + a tRNA containing 5-aminomethyl-2-thiouridine  (intracellular)
   Genes: MetaCyc_GC1A_976_MONOMER

54. 2.1.1.61-RXN (_2.1.1.61-RXN)
   polynucleotide + S-adenosyl-L-methionine <=> S-adenosyl-L-homocysteine + tRNA containing 5-methylaminomethyl-2-thiouridylate  (intracellular)
   Genes: MetaCyc_GC1A_976_MONOMER

55. MNXR710_i, EC 2.1.1.163
   H(+) + S-adenosyl-L-homocysteine + menaquinol-8 <=> S-adenosyl-L-methionine + 2-demethylmenaquinol-8  (intracellular)
   Genes: MetaCyc_GC1A_646_MONOMER

56. MNXR62389_i, EC 2.1.1.197
   S-adenosyl-L-homocysteine + malonyl-CoA methyl ester <=> S-adenosyl-L-methionine + malonyl-CoA  (intracellular)

57. MNXR63793_i, EC 2.3.1.41
   H(+) + a hexanoyl-[acp] + malonyl-CoA <=> CoA + CO(2) + a 3-oxo-octanoyl-[acp]  (intracellular)
   Genes: MetaCyc_GC1A_608_MONOMER

58. MNXR23868_i, EC 1.1.1.100
   H(+) + NADPH + a 3-oxo-octanoyl-[acp] <=> a (R)-3-hydroxyoctanoyl-[acp] + NADP(+)  (intracellular)
   Genes: MetaCyc_GC1A_829_MONOMER

59. MNXR20007_i, EC 4.2.1.59
   H2O + a trans oct-2-enoyl-[acp] <=> a (R)-3-hydroxyoctanoyl-[acp]  (intracellular)

60. RXN-11766
   a 3-oxoacyl-[acp] + NADPH + H(+) <=> a (3R)-3-hydroxyacyl-[acyl-carrier protein] + NADP(+)  (intracellular)
   Genes: MetaCyc_GC1A_829_MONOMER

61. MNXR19611_i, EC 4.2.1.59
   H2O + a trans-2-enoyl-[acyl-carrier protein] <=> a (3R)-3-hydroxyacyl-[acyl-carrier protein]  (intracellular)

62. MNXR19616_i, EC 1.1.1.100
   H(+) + NADPH + a 3-oxoacyl-[acp] <=> NADP(+) + a (3R)-3-hydroxyacyl-[acyl-carrier protein]  (intracellular)
   Genes: MetaCyc_GC1A_829_MONOMER

63. MNXR24130_i, EC 1.1.1.100
   H(+) + a 3-oxo-cis-Δ5-dodecenoyl-[acp] + NADPH <=> a 3R-hydroxy cis Δ5-dodecenoyl-[acp] + NADP(+)  (intracellular)
   Genes: MetaCyc_GC1A_829_MONOMER

64. MNXR24131_i, EC 4.2.1.59
   a trans-Δ3-cis-Δ5-dodecenoyl-[acp] + H2O <=> a 3R-hydroxy cis Δ5-dodecenoyl-[acp]  (intracellular)

65. MNXR64058_i, EC 1.1.1.100
   H(+) + a cis,cis-delta5,17-3-oxo-C36:2-[acp] + NADPH <=> a cis,cis-delta5,17-3-hydroxyC36:2[acp] + NADP(+)  (intracellular)
   Genes: MetaCyc_GC1A_829_MONOMER

66. MNXR23892_i, EC 1.1.1.100
   H(+) + a 3-oxo-cis-vaccenoyl-[acp] + NADPH <=> a (R)-3-hydroxy-cis-vaccenoyl-[acp] + NADP(+)  (intracellular)

67. MNXR64075_i, EC 1.1.1.100
   H(+) + a cis,cis-delta11,23-3-oxo-C42:2-[acp] + NADPH <=> a cis,cis-delta11,23-3-hydroxyC42:2-[acp] + NADP(+)  (intracellular)
   Genes: MetaCyc_GC1A_829_MONOMER

68. MNXR64059_i, EC 1.1.1.100
   H(+) + a cis,cis-delta19,37-3-oxo-C56:2-[acp] + NADPH <=> a cis,cis-delta19,37-3-hydroxy-C56:2-[acp] + NADP(+)  (intracellular)
   Genes: MetaCyc_GC1A_829_MONOMER

69. MNXR64039_i, EC 1.1.1.100
   H(+) + a cis-delta13-3-oxo-C32:1-[acp] + NADPH <=> a cis-delta13-3-hydroxyC32:1-[acp] + NADP(+)  (intracellular)
   Genes: MetaCyc_GC1A_829_MONOMER

70. MNXR64035_i, EC 1.1.1.100
   H(+) + a cis-delta9-3-oxo-C28:1-[acp] + NADPH <=> a cis-delta9-3-hydroxyC28:1-[acp] + NADP(+)  (intracellular)
   Genes: MetaCyc_GC1A_829_MONOMER

71. MNXR23874_i, EC 1.1.1.100
   H(+) + NADPH + a 3-oxo-dodecanoyl-[acp] <=> a (R)-3-hydroxydodecanoyl-[acp] + NADP(+)  (intracellular)

72. MNXR23875_i, EC 4.2.1.59
   H2O + a trans dodec-2-enoyl-[acp] <=> a (R)-3-hydroxydodecanoyl-[acp]  (intracellular)

73. MNXR64040_i, EC 1.1.1.100
   H(+) + a cis,cis-delta7,19-3-oxo-C38:2-[acp] + NADPH <=> a cis,cis-delta7,19-3-hydroxyC38:2-[acp] + NADP(+)  (intracellular)
   Genes: MetaCyc_GC1A_829_MONOMER

74. MNXR21510_i, EC 1.1.1.100
   H(+) + a 3-oxo-pimelyl-[acp] methyl ester + NADPH <=> a 3R-hydroxypimelyl-[acp] methyl ester + NADP(+)  (intracellular)
   Genes: MetaCyc_GC1A_829_MONOMER

75. MNXR21511_i, EC 4.2.1.59
   a 3R-hydroxypimelyl-[acp] methyl ester <=> an enoylpimelyl-[acp] methyl ester + H2O  (intracellular)

76. MNXR21512_i, EC 1.3.1.10
   H(+) + an enoylpimelyl-[acp] methyl ester + NADPH <=> a pimelyl-[acp] methyl ester + NADP(+)  (intracellular)

77. MNXR21513_i, EC 3.1.1.85
   H(+) + a pimelyl-[acp] + methanol <=> a pimelyl-[acp] methyl ester + H2O  (intracellular)

78. MNXR64021_i, EC 1.1.1.100
   H(+) + a cis-delta11-3-oxo-C30:1-[acp] + NADPH <=> a cis-delta11-3-hydroxyC30:1-[acp] + NADP(+)  (intracellular)
   Genes: MetaCyc_GC1A_829_MONOMER

79. MNXR64091_i, EC 1.1.1.100
   H(+) + a cis,cis-delta19,31-3-oxo-C50:2-[acp] + NADPH <=> a cis,cis-delta19,31-3-hydroxyC50:2-[acp] + NADP(+)  (intracellular)
   Genes: MetaCyc_GC1A_829_MONOMER

80. MNXR64017_i, EC 1.1.1.100
   H(+) + a cis,cis-delta15,33-3-oxo-C52:2-[acp] + NADPH <=> a cis,cis-delta15,33-3-hydroxy C52:2-[acp] + NADP(+)  (intracellular)
   Genes: MetaCyc_GC1A_829_MONOMER

81. MNXR64024_i, EC 1.1.1.100
   H(+) + a cis,cis-delta5,23-3-oxo-C42:2-[acp] + NADPH <=> a cis,cis-delta5,23-3-hydroxyC42:2-[acp] + NADP(+)  (intracellular)
   Genes: MetaCyc_GC1A_829_MONOMER

82. MNXR64043_i, EC 1.1.1.100
   H(+) + a cis-delta21-3-oxo-C40:1-[acp] + NADPH <=> a cis-delta21-3-hydroxyC40:1-[acp] + NADP(+)  (intracellular)
   Genes: MetaCyc_GC1A_829_MONOMER

83. MNXR23871_i, EC 1.1.1.100
   H(+) + NADPH + a 3-oxo-decanoyl-[acp] <=> NADP(+) + an (R)-3-hydroxydecanoyl-[acp]  (intracellular)

84. FABAUNSATDEHYDR-RXN
   an (R)-3-hydroxydecanoyl-[acp] <=> a trans-Δ2-decenoyl-[acp] + H2O  (intracellular)

85. MNXR20037_i, EC 5.3.3.14
   a cis-Δ3-decenoyl-[acp] <=> a trans-Δ2-decenoyl-[acp]  (intracellular)

86. MNXR23951_i, EC 1.3.1.9
   H(+) + NADH(2-) + a trans-Δ2-decenoyl-[acp] <=> a decanoyl-[acp] + NAD(+)  (intracellular)

87. MNXR37883_i, EC 2.3.1.41
   CO(2) + a 3-oxo-dodecanoyl-[acp] + holo-[acyl-carrier protein] <=> a decanoyl-[acp] + a malonyl-[acp]  (intracellular)

88. MNXR63795_i, EC 2.3.1.41
   H(+) + a decanoyl-[acp] + malonyl-CoA <=> CoA + CO(2) + a 3-oxo-dodecanoyl-[acp]  (intracellular)
   Genes: MetaCyc_GC1A_608_MONOMER

89. R09094 (MNXR55423_i)
   H(+) + formate <=> CO(2) + H2  (intracellular)

90. MNXR22552_i, EC 1.1.1.-
   NADH(2-) + CO(2) + D-ribulose 5-phosphate(2-) <=> 6-phosphonatooxy-D-gluconate + NAD(+)  (intracellular)
   Genes: MetaCyc_GC1A_1055_MONOMER

91. Dihydrolipoamide:NAD+ oxidoreductase (MNXR55548_i), EC 1.8.1.4
   H(+) + NADH(2-) + lipoamide <=> (R)-dihydrolipoamide + NAD(+)  (intracellular)
   Genes: MetaCyc_GC1A_557_MONOMER

92. MNXR26379_i, EC 1.17.1.4
   2 H(+) + NADH(2-) + urate <=> 9H-xanthine + H2O + NAD(+)  (intracellular)

93. MNXR62107_i, EC 1.8.1.-
   H2O + NAD(+) + a primary alcohol <=> H(+) + NADH(2-) + alkyl hydroperoxide  (intracellular)
   Genes: MetaCyc_GC1A_1037_MONOMER

94. MNXR20330_i, EC 1.3.1.9
   H(+) + NADH(2-) + a trans-2-enoyl-[acyl-carrier protein] <=> a 2,3,4-saturated fatty acyl-[acp] + NAD(+)  (intracellular)

95. MNXR20331_i, EC 1.3.1.10
   H(+) + a trans-2-enoyl-[acyl-carrier protein] + NADPH <=> NADP(+) + a 2,3,4-saturated fatty acyl-[acp]  (intracellular)

96. MNXR36837_i, EC 2.3.1.41
   CO(2) + a 3-oxoacyl-[acp] + holo-[acyl-carrier protein] <=> a 2,3,4-saturated fatty acyl-[acp] + a malonyl-[acp]  (intracellular)
   Genes: MetaCyc_GC1A_769_MONOMER

97. MNXR63931_i, EC 2.3.1.51
   a 1,2-diacylglycerol-3-phosphate + holo-[acyl-carrier protein] <=> 1-acyl-sn-glycerol 3-phosphate + a 2,3,4-saturated fatty acyl-[acp]  (intracellular)
   Genes: MetaCyc_GC1A_1089_MONOMER

98. MNXR37894_i, EC 2.3.1.-
   1-acyl-sn-glycerol 3-phosphate + phosphate <=> acyl monophosphate + sn-glycerol 3-phosphate(2-)  (intracellular)

99. acyl-ACP:sn-glycerol-3-phosphate 1-O-acyltransferase (MNXR61130_i), EC 2.3.1.15
   sn-glycerol 3-phosphate(2-) + acyl-[acyl-carrier protein] <=> 1-acyl-sn-glycerol 3-phosphate + holo-[acyl-carrier protein]  (intracellular)
   Genes: MetaCyc_GC1A_419_MONOMER or MetaCyc_GC1A_276_MONOMER

100. acyl-ACP:1-acyl-sn-glycerol-3-phosphate 2-O-acyltransferase (MNXR61131_i), EC 2.3.1.51
   a 1,2-diacylglycerol-3-phosphate + holo-[acyl-carrier protein] <=> 1-acyl-sn-glycerol 3-phosphate + acyl-[acyl-carrier protein]  (intracellular)
   Genes: MetaCyc_GC1A_1089_MONOMER

101. MNXR61508_i, EC 2.3.1.41
   CO(2) + a 3-oxoacyl-[acp] + holo-[acyl-carrier protein] <=> a malonyl-[acp] + acyl-[acyl-carrier protein]  (intracellular)
   Genes: MetaCyc_GC1A_608_MONOMER

102. MNXR37931_i
   a cis-Δ3-decenoyl-[acp] + a malonyl-[acp] <=> a 3-oxo-cis-Δ5-dodecenoyl-[acp] + CO(2) + holo-[acyl-carrier protein]  (intracellular)
   Genes: MetaCyc_GC1A_608_MONOMER

103. MNXR37480_i
   a DsrEFH complex + a perthiol <=> [DsrEFH complex] persulfide + holo-[acyl-carrier protein]  (intracellular)

104. MNXR21810_i
   a DsrEFH complex + [DsrC] persulfide <=> [DsrEFH complex] persulfide + a DsrC sulfur carrier protein  (intracellular)

105. MNXR37468_i
   CoA + CO(2) + holo-[acyl-carrier protein] + 2-heptyl-4-quinolone <=> anthraniloyl-CoA(4-) + a 3-oxo-decanoyl-[acp]  (intracellular)

106. MNXR63794_i, EC 2.3.1.41
   H(+) + an octanoyl-[acp] + malonyl-CoA <=> CoA + CO(2) + a 3-oxo-decanoyl-[acp]  (intracellular)
   Genes: MetaCyc_GC1A_608_MONOMER

107. MNXR37882_i, EC 2.3.1.41
   CO(2) + a 3-oxo-decanoyl-[acp] + holo-[acyl-carrier protein] <=> an octanoyl-[acp] + a malonyl-[acp]  (intracellular)

108. MNXR23950_i, EC 1.3.1.9
   H(+) + NADH(2-) + a trans oct-2-enoyl-[acp] <=> an octanoyl-[acp] + NAD(+)  (intracellular)

109. MNXR23934_i, EC 1.3.1.9
   H(+) + NADH(2-) + a trans-octadec-2-enoyl-[acp] <=> a stearoyl-[acp] + NAD(+)  (intracellular)

110. MNXR63775_i, EC 3.1.2.14
   H2O + a stearoyl-[acp] <=> H(+) + stearate + holo-[acyl-carrier protein]  (intracellular)

111. MNXR37414_i, EC 2.3.1.47
   H(+) + a pimelyl-[acp] + L-alanine zwitterion <=> 8-amino-7-oxononanoic acid zwitterion + CO(2) + holo-[acyl-carrier protein]  (intracellular)
   Genes: MetaCyc_GC1A_567_MONOMER

112. MNXR37888_i, EC 3.1.2.14
   H2O + a palmitoleoyl-[acp] <=> H(+) + holo-[acyl-carrier protein] + palmitoleate  (intracellular)

113. MNXR38093_i, EC 2.3.1.191
   H(+) + UDP-2,3-bis(3-hydroxytetradecanoyl)-D-glucosamine(2-) + holo-[acyl-carrier protein] <=> UDP-3-O-[(3R)-3-hydroxytetradecanoyl]-D-glucosamine(1-) + an (3R)-3-hydroxymyristoyl-[acp]  (intracellular)
   Genes: MetaCyc_GC1A_649_MONOMER

114. MNXR23878_i, EC 1.1.1.100
   H(+) + NADPH + a 3-oxo-myristoyl-[acp] <=> NADP(+) + an (3R)-3-hydroxymyristoyl-[acp]  (intracellular)
   Genes: MetaCyc_GC1A_829_MONOMER

115. MNXR38095_i, EC 2.3.1.129
   UDP-N-acetyl-alpha-D-glucosamine(2-) + an (3R)-3-hydroxymyristoyl-[acp] <=> UDP-3-O-[(3R)-3-hydroxytetradecanoyl]-N-acetyl-alpha-D-glucosamine + holo-[acyl-carrier protein]  (intracellular)
   Genes: MetaCyc_GC1A_503_MONOMER

116. MNXR37316_i, EC 2.3.1.41
   a 3-oxo-cis-Δ9-hexadecenoyl-[acp] + CO(2) + holo-[acyl-carrier protein] <=> a cis-Δ7-tetradecenoyl-[acp] + a malonyl-[acp]  (intracellular)

117. MNXR20967_i, EC 1.3.1.10
   H(+) + a trans-Δ3-cis-Δ7-tetradecenoyl-[acp] + NADPH <=> a cis-Δ7-tetradecenoyl-[acp] + NADP(+)  (intracellular)

118. MNXR64051_i, EC 1.1.1.100
   H(+) + a cis-delta15-3-oxo-C34:1-[acp] + NADPH <=> a cis-delta15-3-hydroxyC34:1-[acp] + NADP(+)  (intracellular)
   Genes: MetaCyc_GC1A_829_MONOMER

119. MNXR23882_i, EC 1.1.1.100
   H(+) + NADPH + a 3-oxo-palmitoyl-[acp] <=> an (R)-3-hydroxypalmitoyl-[acp] + NADP(+)  (intracellular)

120. MNXR20008_i, EC 4.2.1.59
   H2O + a trans hexadecenoyl-[acp] <=> an (R)-3-hydroxypalmitoyl-[acp]  (intracellular)

121. MNXR24132_i, EC 1.3.1.10
   H(+) + a trans-Δ3-cis-Δ5-dodecenoyl-[acp] + NADPH <=> a cis-Δ5-dodecenoyl-[acp] + NADP(+)  (intracellular)

122. MNXR37315_i, EC 2.3.1.41
   a 3-oxo-cis-Δ7-tetradecenoyl-[acp] + CO(2) + holo-[acyl-carrier protein] <=> a cis-Δ5-dodecenoyl-[acp] + a malonyl-[acp]  (intracellular)
   Genes: MetaCyc_GC1A_608_MONOMER

123. MNXR64009_i, EC 2.3.1.41
   a cis-delta17-C36:1-[acp] + a malonyl-[acp] <=> a cis-delta19-3-oxo-C38:1-[acp] + CO(2) + holo-[acyl-carrier protein]  (intracellular)
   Genes: MetaCyc_GC1A_608_MONOMER

124. MNXR64012_i, EC 1.1.1.100
   H(+) + a cis-delta19-3-oxo-C38:1-[acp] + NADPH <=> a cis-delta19-3-hydroxyC38:1-[acp] + NADP(+)  (intracellular)
   Genes: MetaCyc_GC1A_829_MONOMER

125. MNXR20971_i, EC 1.3.1.10
   H(+) + a trans-Δ3-cis-Δ9-hexadecenoyl-[acp] + NADPH <=> NADP(+) + a palmitoleoyl-[acp]  (intracellular)

126. MNXR36778_i, EC 2.3.1.179
   a 3-oxo-cis-vaccenoyl-[acp] + CO(2) + holo-[acyl-carrier protein] <=> a palmitoleoyl-[acp] + a malonyl-[acp]  (intracellular)

127. MNXR37884_i, EC 2.3.1.41
   CO(2) + a 3-oxo-myristoyl-[acp] + holo-[acyl-carrier protein] <=> a dodecanoyl-[acp] + a malonyl-[acp]  (intracellular)

128. MNXR24531_i, EC 2.3.1.41
   CoA + CO(2) + a 3-oxo-behenoyl-[acp] <=> icosanoyl-CoA(4-) + a malonyl-[acp]  (intracellular)
   Genes: MetaCyc_GC1A_769_MONOMER or MetaCyc_GC1A_608_MONOMER

129. MNXR62017_i, EC 2.3.1.39
   H(+) + holo-[acyl-carrier protein] + malonyl-CoA <=> CoA + a malonyl-[acp]  (intracellular)
   Genes: MetaCyc_GC1A_1040_MONOMER

130. MNXR37790_i
   a 3-oxo-petroslinoyl-[acp] + CO(2) + holo-[acyl-carrier protein] <=> a Δ4-hexadecenoyl-[acp] + a malonyl-[acp]  (intracellular)

131. MNXR64033_i, EC 2.3.1.41
   a cis-delta7-C26:1-[acp] + a malonyl-[acp] <=> a cis-delta9-3-oxo-C28:1-[acp] + CO(2) + holo-[acyl-carrier protein]  (intracellular)
   Genes: MetaCyc_GC1A_608_MONOMER

132. MNXR37880_i, EC 2.3.1.41
   CO(2) + a 3-oxo-hexanoyl-[acp] + holo-[acyl-carrier protein] <=> a butyryl-[acp] + a malonyl-[acp]  (intracellular)

133. MNXR63792_i, EC 2.3.1.41
   H(+) + a butyryl-[acp] + malonyl-CoA <=> CoA + CO(2) + a 3-oxo-hexanoyl-[acp]  (intracellular)
   Genes: MetaCyc_GC1A_608_MONOMER

134. MNXR23864_i, EC 1.1.1.100
   H(+) + NADPH + a 3-oxo-hexanoyl-[acp] <=> an (R)-3-hydroxyhexanoyl-[acp] + NADP(+)  (intracellular)
   Genes: MetaCyc_GC1A_829_MONOMER

135. MNXR23865_i, EC 4.2.1.59
   H2O + a trans hex-2-enoyl-[acp] <=> an (R)-3-hydroxyhexanoyl-[acp]  (intracellular)

136. MNXR23888_i, EC 1.1.1.100
   H(+) + a 3-oxo-petroslinoyl-[acp] + NADPH <=> a (R)-3-hydroxypetroselinoyl-[acp] + NADP(+)  (intracellular)
   Genes: MetaCyc_GC1A_829_MONOMER

137. MNXR64011_i, EC 1.1.1.100
   H(+) + a cis,cis-delta13,31-3-oxo-C50:2-[acp] + NADPH <=> a cis,cis-delta13,31-3-hydroxy C50:2-[acp] + NADP(+)  (intracellular)
   Genes: MetaCyc_GC1A_829_MONOMER

138. MNXR24442_i, EC 1.1.1.100
   NADPH + a 3-oxo-behenoyl-[acp] <=> NADP(+) + a (R)-3-hydroxybehenoyl-[acp]  (intracellular)
   Genes: MetaCyc_GC1A_829_MONOMER

139. MNXR64085_i, EC 1.1.1.100
   H(+) + a cis,cis-delta11,29-3-oxo-C48:2-[acp] + NADPH <=> a cis,cis-delta11,29-3-hydroxy C48:2-[acp] + NADP(+)  (intracellular)
   Genes: MetaCyc_GC1A_829_MONOMER

140. MNXR21506_i, EC 1.1.1.100
   H(+) + a 3-oxo-glutaryl-[acp] methyl ester + NADPH <=> a 3R-hydroxyglutaryl-[acp] methyl ester + NADP(+)  (intracellular)
   Genes: MetaCyc_GC1A_829_MONOMER

141. MNXR21507_i, EC 4.2.1.59
   a 3R-hydroxyglutaryl-[acp] methyl ester <=> an enoylglutaryl-[acp] methyl ester + H2O  (intracellular)

142. MNXR21508_i, EC 1.3.1.10
   H(+) + an enoylglutaryl-[acp] methyl ester + NADPH <=> a glutaryl-[acp] methyl ester + NADP(+)  (intracellular)

143. MNXR37413_i, EC 2.3.1.41
   a 3-oxo-pimelyl-[acp] methyl ester + CO(2) + holo-[acyl-carrier protein] <=> a glutaryl-[acp] methyl ester + a malonyl-[acp]  (intracellular)

144. MNXR47463_i, EC 2.3.1.41
   CO(2) + an acetoacetyl-[acp] + holo-[acyl-carrier protein] <=> acetyl-[acyl-carrier protein] + a malonyl-[acp]  (intracellular)
   Genes: MetaCyc_GC1A_769_MONOMER

145. MNXR62388_i, EC 2.3.1.180
   a 3-oxo-glutaryl-[acp] methyl ester + CoA + CO(2) <=> a malonyl-[acp] + malonyl-CoA methyl ester  (intracellular)

146. MNXR64045_i, EC 2.3.1.41
   a cis-delta5-C24:1-[acp] + a malonyl-[acp] <=> a cis-delta7-3-oxo-C26:1-[acp] + CO(2) + holo-[acyl-carrier protein]  (intracellular)
   Genes: MetaCyc_GC1A_608_MONOMER

147. MNXR64052_i, EC 1.1.1.100
   H(+) + a cis-delta7-3-oxo-C26:1-[acp] + NADPH <=> a cis-delta7-3-hydroxyC26:1-[acp] + NADP(+)  (intracellular)
   Genes: MetaCyc_GC1A_829_MONOMER

148. MNXR23861_i, EC 1.1.1.100
   H(+) + NADPH + an acetoacetyl-[acp] <=> NADP(+) + a (R)-3-hydroxybutanoyl-[acp]  (intracellular)
   Genes: MetaCyc_GC1A_829_MONOMER

149. MNXR20006_i, EC 4.2.1.59
   H2O + a crotonyl-[acp] <=> a (R)-3-hydroxybutanoyl-[acp]  (intracellular)

150. MNXR64065_i, EC 1.1.1.100
   H(+) + a cis,cis-delta15,27-3-oxo-C46:2-[acp] + NADPH <=> a cis,cis-delta15,27-3-hydroxyC46:2-[acp] + NADP(+)  (intracellular)
   Genes: MetaCyc_GC1A_829_MONOMER

151. MNXR23890_i, EC 1.3.1.-
   a petrosel-2-enoyl-[acp] + NADPH <=> a petroselinoyl-[acp] + NADP(+)  (intracellular)

152. MNXR64080_i, EC 1.1.1.100
   H(+) + a cis-delta5-3-oxo-C24:1-[acp] + NADPH <=> a cis-delta5-3-hydroxyC24:1-[acp] + NADP(+)  (intracellular)
   Genes: MetaCyc_GC1A_829_MONOMER

153. MNXR64074_i, EC 1.1.1.100
   H(+) + a cis,cis-delta21,39-3-oxo-C58:2-[acp] + NADPH <=> a cis,cis-delta21,39-3-hydroxyC58:2-[acp] + NADP(+)  (intracellular)
   Genes: MetaCyc_GC1A_829_MONOMER

154. MNXR64037_i, EC 1.1.1.100
   H(+) + a cis,cis-delta9,21-3-oxo-C40:2-[acp] + NADPH <=> a cis,cis-delta9,21-3-hydroxyC40:2-[acp] + NADP(+)  (intracellular)
   Genes: MetaCyc_GC1A_829_MONOMER

155. MNXR64079_i, EC 1.1.1.100
   H(+) + a cis,cis-delta17,29-3-oxo-C48:2-[acp] + NADPH <=> a cis,cis-delta17,29-3-hydroxyC48:2-[acp] + NADP(+)  (intracellular)
   Genes: MetaCyc_GC1A_829_MONOMER

156. MNXR64056_i, EC 1.1.1.100
   H(+) + a cis,cis-delta7,25-3-oxo-C44:2-[acp] + NADPH <=> a cis,cis-delta7,25-3-hydroxyC44:2-[acp] + NADP(+)  (intracellular)
   Genes: MetaCyc_GC1A_829_MONOMER

157. MNXR20969_i, EC 1.1.1.100
   H(+) + a 3-oxo-cis-Δ9-hexadecenoyl-[acp] + NADPH <=> a 3R-hydroxy cis Δ9-hexadecenoyl-[acp] + NADP(+)  (intracellular)
   Genes: MetaCyc_GC1A_829_MONOMER

158. MNXR20970_i, EC 4.2.1.59
   a 3R-hydroxy cis Δ9-hexadecenoyl-[acp] <=> a trans-Δ3-cis-Δ9-hexadecenoyl-[acp] + H2O  (intracellular)

159. MNXR64025_i, EC 1.1.1.100
   H(+) + a cis,cis-delta17,35-3-oxo-C54:2-[acp] + NADPH <=> a cis,cis-delta17,35-3-hydroxyC54:2-[acp] + NADP(+)  (intracellular)
   Genes: MetaCyc_GC1A_829_MONOMER

160. MNXR64031_i, EC 1.1.1.100
   H(+) + a cis,cis-delta13,25-3-oxo-C44:2-[acp] + NADPH <=> a cis,cis-delta13,25-3-hydroxyC44:2-[acp] + NADP(+)  (intracellular)
   Genes: MetaCyc_GC1A_829_MONOMER

161. MNXR23932_i, EC 1.1.1.100
   H(+) + a 3-oxo-stearoyl-[acp] + NADPH <=> a (R)-3-hydroxystearoyl-[acp] + NADP(+)  (intracellular)
   Genes: MetaCyc_GC1A_829_MONOMER

162. MNXR23933_i, EC 4.2.1.59
   a trans-octadec-2-enoyl-[acp] + H2O <=> a (R)-3-hydroxystearoyl-[acp]  (intracellular)

163. MNXR20965_i, EC 1.1.1.100
   H(+) + a 3-oxo-cis-Δ7-tetradecenoyl-[acp] + NADPH <=> a 3R-hydroxy cis Δ7-tetradecenoyl-[acp] + NADP(+)  (intracellular)
   Genes: MetaCyc_GC1A_829_MONOMER

164. MNXR20966_i, EC 4.2.1.59
   a 3R-hydroxy cis Δ7-tetradecenoyl-[acp] <=> a trans-Δ3-cis-Δ7-tetradecenoyl-[acp] + H2O  (intracellular)

165. MNXR64073_i, EC 1.1.1.100
   H(+) + a cis,cis-delta9,27-3-oxo-C46:2-[acp] + NADPH <=> a cis,cis-delta9,27-3-hydroxyC46:2-[acp] + NADP(+)  (intracellular)
   Genes: MetaCyc_GC1A_829_MONOMER

166. MNXR64086_i, EC 1.1.1.100
   H(+) + a cis-delta17-3-oxo-C36:1-[acp] + NADPH <=> a cis-delta17-3-hydroxyC36:1-[acp] + NADP(+)  (intracellular)
   Genes: MetaCyc_GC1A_829_MONOMER

167. MNXR23894_i
   H(+) + a cis-vaccen-2-enoyl-[acp] + NADPH <=> a cis-vaccenoyl-[acp] + NADP(+)  (intracellular)

168. MNXR37890_i, EC 3.1.2.14
   H(+) + cis-vaccenate + holo-[acyl-carrier protein] <=> a cis-vaccenoyl-[acp] + H2O  (intracellular)

169. MNXR3069_i, EC 1.1.1.42
   D-threo-isocitrate(3-) + NADP(+) <=> CO(2) + 2-oxoglutarate + NADPH  (intracellular)

170. MNXR61606_i, EC 2.6.1.57
   2-oxoglutarate + aromatic amino acid <=> L-glutamate + an aromatic oxo-acid  (intracellular)
   Genes: MetaCyc_GC1A_311_MONOMER

171. MNXR19607_i, EC 1.2.4.2
   2 H(+) + a [2-oxoglutarate dehydrogenase E2 protein] N6-lipoyl-L-lysine + 2-oxoglutarate <=> a [2-oxoglutarate dehydrogenase E2 protein] N6-S-succinyldihydrolipoyl-L-lysine + CO(2)  (intracellular)
   Genes: MetaCyc_GC1A_831_MONOMER